One subsystem of Model Exported from COBRA Toolbox (emilpaulitz/PCM), a genome-scale metabolic model of an organism or community that the file does not name: 5926 reactions and 125 genes (part 5 of 223).

reaction | equation | compartment | EC | gene rule | PMID
ATPase | Adenosine 5-diphosphate [chloroplast] + Orthophosphate [chloroplast] + 4 H+, proton [thylakoidLumen] + 0.00481268 prot_G01660 [chloroplast] + 0.0328775 prot_G01661 [chloroplast] + 0.0162728 prot_G01762 [chloroplast] + 0.032 prot_G01773 [chloroplast] + 0.0149979 prot_P56759 [chloroplast] + 0.00568091 prot_P56760 [chloroplast] => H2O, water [chloroplast] + Adenosine 5-triphosphate [chloroplast] + 3 H+, proton [chloroplast] | several | 3.6.3.14 | ATTanz_1_CG10310 and ATTanz_1_CG10380 and ATTanz_1_CG10670 and ATTanz_1_CG10860 and AtCg00130 and AtCg00140 | -
ATPase (reversible) | H2O, water [chloroplast] + Adenosine 5-triphosphate [chloroplast] + 3 H+, proton [chloroplast] + 0.00481268 prot_G01660 [chloroplast] + 0.0328775 prot_G01661 [chloroplast] + 0.0162728 prot_G01762 [chloroplast] + 0.032 prot_G01773 [chloroplast] + 0.0149979 prot_P56759 [chloroplast] + 0.00568091 prot_P56760 [chloroplast] => Adenosine 5-diphosphate [chloroplast] + Orthophosphate [chloroplast] + 4 H+, proton [thylakoidLumen] | several | 3.6.3.14 | ATTanz_1_CG10310 and ATTanz_1_CG10380 and ATTanz_1_CG10670 and ATTanz_1_CG10860 and AtCg00130 and AtCg00140 | -
ATPase | Adenosine 5-diphosphate [chloroplast] + Orthophosphate [chloroplast] + 4 H+, proton [thylakoidLumen] + 0.032 prot_G01612 [chloroplast] + 0.0328775 prot_G01661 [chloroplast] + 0.00481268 prot_G01758 [chloroplast] + 0.0162728 prot_G01762 [chloroplast] + 0.0149979 prot_P56759 [chloroplast] + 0.00568091 prot_P56760 [chloroplast] => H2O, water [chloroplast] + Adenosine 5-triphosphate [chloroplast] + 3 H+, proton [chloroplast] | several | 3.6.3.14 | ATTanz_1_CG10310 and ATTanz_1_CG10380 and ATTanz_1_CG10660 and ATTanz_1_CG10870 and AtCg00130 and AtCg00140 | -
ATPase (reversible) | H2O, water [chloroplast] + Adenosine 5-triphosphate [chloroplast] + 3 H+, proton [chloroplast] + 0.032 prot_G01612 [chloroplast] + 0.0328775 prot_G01661 [chloroplast] + 0.00481268 prot_G01758 [chloroplast] + 0.0162728 prot_G01762 [chloroplast] + 0.0149979 prot_P56759 [chloroplast] + 0.00568091 prot_P56760 [chloroplast] => Adenosine 5-diphosphate [chloroplast] + Orthophosphate [chloroplast] + 4 H+, proton [thylakoidLumen] | several | 3.6.3.14 | ATTanz_1_CG10310 and ATTanz_1_CG10380 and ATTanz_1_CG10660 and ATTanz_1_CG10870 and AtCg00130 and AtCg00140 | -
ATPase | Adenosine 5-diphosphate [chloroplast] + Orthophosphate [chloroplast] + 4 H+, proton [thylakoidLumen] + 0.0162728 prot_G01615 [chloroplast] + 0.0328775 prot_G01681 [chloroplast] + 0.00481268 prot_G01750 [chloroplast] + 0.032 prot_G01770 [chloroplast] + 0.0149979 prot_P56759 [chloroplast] + 0.00568091 prot_P56760 [chloroplast] => H2O, water [chloroplast] + Adenosine 5-triphosphate [chloroplast] + 3 H+, proton [chloroplast] | several | 3.6.3.14 | ATTanz_1_CG10200 and ATTanz_1_CG10460 and ATTanz_1_CG10960 and ATTanz_1_CG10970 and AtCg00130 and AtCg00140 | -
ATPase (reversible) | H2O, water [chloroplast] + Adenosine 5-triphosphate [chloroplast] + 3 H+, proton [chloroplast] + 0.0162728 prot_G01615 [chloroplast] + 0.0328775 prot_G01681 [chloroplast] + 0.00481268 prot_G01750 [chloroplast] + 0.032 prot_G01770 [chloroplast] + 0.0149979 prot_P56759 [chloroplast] + 0.00568091 prot_P56760 [chloroplast] => Adenosine 5-diphosphate [chloroplast] + Orthophosphate [chloroplast] + 4 H+, proton [thylakoidLumen] | several | 3.6.3.14 | ATTanz_1_CG10200 and ATTanz_1_CG10460 and ATTanz_1_CG10960 and ATTanz_1_CG10970 and AtCg00130 and AtCg00140 | -
ATPase | Adenosine 5-diphosphate [chloroplast] + Orthophosphate [chloroplast] + 4 H+, proton [thylakoidLumen] + 0.0328775 prot_G01572 [chloroplast] + 0.032 prot_G01637 [chloroplast] + 0.00481268 prot_G01660 [chloroplast] + 0.0162728 prot_G01766 [chloroplast] + 0.0149979 prot_P56759 [chloroplast] + 0.00568091 prot_P56760 [chloroplast] => H2O, water [chloroplast] + Adenosine 5-triphosphate [chloroplast] + 3 H+, proton [chloroplast] | several | 3.6.3.14 | ATTanz_1_CG10210 and ATTanz_1_CG10370 and ATTanz_1_CG10780 and ATTanz_1_CG10860 and AtCg00130 and AtCg00140 | -
ATPase (reversible) | H2O, water [chloroplast] + Adenosine 5-triphosphate [chloroplast] + 3 H+, proton [chloroplast] + 0.0328775 prot_G01572 [chloroplast] + 0.032 prot_G01637 [chloroplast] + 0.00481268 prot_G01660 [chloroplast] + 0.0162728 prot_G01766 [chloroplast] + 0.0149979 prot_P56759 [chloroplast] + 0.00568091 prot_P56760 [chloroplast] => Adenosine 5-diphosphate [chloroplast] + Orthophosphate [chloroplast] + 4 H+, proton [thylakoidLumen] | several | 3.6.3.14 | ATTanz_1_CG10210 and ATTanz_1_CG10370 and ATTanz_1_CG10780 and ATTanz_1_CG10860 and AtCg00130 and AtCg00140 | -
ATPase | Adenosine 5-diphosphate [chloroplast] + Orthophosphate [chloroplast] + 4 H+, proton [thylakoidLumen] + 0.0328775 prot_G01572 [chloroplast] + 0.032 prot_G01612 [chloroplast] + 0.00481268 prot_G01687 [chloroplast] + 0.0162728 prot_G01766 [chloroplast] + 0.0149979 prot_P56759 [chloroplast] + 0.00568091 prot_P56760 [chloroplast] => H2O, water [chloroplast] + Adenosine 5-triphosphate [chloroplast] + 3 H+, proton [chloroplast] | several | 3.6.3.14 | ATTanz_1_CG10210 and ATTanz_1_CG10370 and ATTanz_1_CG10770 and ATTanz_1_CG10870 and AtCg00130 and AtCg00140 | -
ATPase (reversible) | H2O, water [chloroplast] + Adenosine 5-triphosphate [chloroplast] + 3 H+, proton [chloroplast] + 0.0328775 prot_G01572 [chloroplast] + 0.032 prot_G01612 [chloroplast] + 0.00481268 prot_G01687 [chloroplast] + 0.0162728 prot_G01766 [chloroplast] + 0.0149979 prot_P56759 [chloroplast] + 0.00568091 prot_P56760 [chloroplast] => Adenosine 5-diphosphate [chloroplast] + Orthophosphate [chloroplast] + 4 H+, proton [thylakoidLumen] | several | 3.6.3.14 | ATTanz_1_CG10210 and ATTanz_1_CG10370 and ATTanz_1_CG10770 and ATTanz_1_CG10870 and AtCg00130 and AtCg00140 | -
ATPase | Adenosine 5-diphosphate [chloroplast] + Orthophosphate [chloroplast] + 4 H+, proton [thylakoidLumen] + 0.032 prot_G01637 [chloroplast] + 0.00481268 prot_G01660 [chloroplast] + 0.0328775 prot_G01681 [chloroplast] + 0.0162728 prot_G01762 [chloroplast] + 0.0149979 prot_P56759 [chloroplast] + 0.00568091 prot_P56760 [chloroplast] => H2O, water [chloroplast] + Adenosine 5-triphosphate [chloroplast] + 3 H+, proton [chloroplast] | several | 3.6.3.14 | ATTanz_1_CG10200 and ATTanz_1_CG10380 and ATTanz_1_CG10780 and ATTanz_1_CG10860 and AtCg00130 and AtCg00140 | -
ATPase (reversible) | H2O, water [chloroplast] + Adenosine 5-triphosphate [chloroplast] + 3 H+, proton [chloroplast] + 0.032 prot_G01637 [chloroplast] + 0.00481268 prot_G01660 [chloroplast] + 0.0328775 prot_G01681 [chloroplast] + 0.0162728 prot_G01762 [chloroplast] + 0.0149979 prot_P56759 [chloroplast] + 0.00568091 prot_P56760 [chloroplast] => Adenosine 5-diphosphate [chloroplast] + Orthophosphate [chloroplast] + 4 H+, proton [thylakoidLumen] | several | 3.6.3.14 | ATTanz_1_CG10200 and ATTanz_1_CG10380 and ATTanz_1_CG10780 and ATTanz_1_CG10860 and AtCg00130 and AtCg00140 | -
ATPase | Adenosine 5-diphosphate [chloroplast] + Orthophosphate [chloroplast] + 4 H+, proton [thylakoidLumen] + 0.032 prot_G01612 [chloroplast] + 0.0328775 prot_G01681 [chloroplast] + 0.00481268 prot_G01687 [chloroplast] + 0.0162728 prot_G01762 [chloroplast] + 0.0149979 prot_P56759 [chloroplast] + 0.00568091 prot_P56760 [chloroplast] => H2O, water [chloroplast] + Adenosine 5-triphosphate [chloroplast] + 3 H+, proton [chloroplast] | several | 3.6.3.14 | ATTanz_1_CG10200 and ATTanz_1_CG10380 and ATTanz_1_CG10770 and ATTanz_1_CG10870 and AtCg00130 and AtCg00140 | -
ATPase (reversible) | H2O, water [chloroplast] + Adenosine 5-triphosphate [chloroplast] + 3 H+, proton [chloroplast] + 0.032 prot_G01612 [chloroplast] + 0.0328775 prot_G01681 [chloroplast] + 0.00481268 prot_G01687 [chloroplast] + 0.0162728 prot_G01762 [chloroplast] + 0.0149979 prot_P56759 [chloroplast] + 0.00568091 prot_P56760 [chloroplast] => Adenosine 5-diphosphate [chloroplast] + Orthophosphate [chloroplast] + 4 H+, proton [thylakoidLumen] | several | 3.6.3.14 | ATTanz_1_CG10200 and ATTanz_1_CG10380 and ATTanz_1_CG10770 and ATTanz_1_CG10870 and AtCg00130 and AtCg00140 | -
ATPase | Adenosine 5-diphosphate [chloroplast] + Orthophosphate [chloroplast] + 4 H+, proton [thylakoidLumen] + 0.0328775 prot_G01633 [chloroplast] + 0.032 prot_G01637 [chloroplast] + 0.00481268 prot_G01660 [chloroplast] + 0.0162728 prot_G01787 [chloroplast] + 0.0149979 prot_P56759 [chloroplast] + 0.00568091 prot_P56760 [chloroplast] => H2O, water [chloroplast] + Adenosine 5-triphosphate [chloroplast] + 3 H+, proton [chloroplast] | several | 3.6.3.14 | ATTanz_1_CG10130 and ATTanz_1_CG10450 and ATTanz_1_CG10780 and ATTanz_1_CG10860 and AtCg00130 and AtCg00140 | -
ATPase (reversible) | H2O, water [chloroplast] + Adenosine 5-triphosphate [chloroplast] + 3 H+, proton [chloroplast] + 0.0328775 prot_G01633 [chloroplast] + 0.032 prot_G01637 [chloroplast] + 0.00481268 prot_G01660 [chloroplast] + 0.0162728 prot_G01787 [chloroplast] + 0.0149979 prot_P56759 [chloroplast] + 0.00568091 prot_P56760 [chloroplast] => Adenosine 5-diphosphate [chloroplast] + Orthophosphate [chloroplast] + 4 H+, proton [thylakoidLumen] | several | 3.6.3.14 | ATTanz_1_CG10130 and ATTanz_1_CG10450 and ATTanz_1_CG10780 and ATTanz_1_CG10860 and AtCg00130 and AtCg00140 | -
ATPase | Adenosine 5-diphosphate [chloroplast] + Orthophosphate [chloroplast] + 4 H+, proton [thylakoidLumen] + 0.032 prot_G01612 [chloroplast] + 0.0328775 prot_G01633 [chloroplast] + 0.00481268 prot_G01687 [chloroplast] + 0.0162728 prot_G01787 [chloroplast] + 0.0149979 prot_P56759 [chloroplast] + 0.00568091 prot_P56760 [chloroplast] => H2O, water [chloroplast] + Adenosine 5-triphosphate [chloroplast] + 3 H+, proton [chloroplast] | several | 3.6.3.14 | ATTanz_1_CG10130 and ATTanz_1_CG10450 and ATTanz_1_CG10770 and ATTanz_1_CG10870 and AtCg00130 and AtCg00140 | -
ATPase (reversible) | H2O, water [chloroplast] + Adenosine 5-triphosphate [chloroplast] + 3 H+, proton [chloroplast] + 0.032 prot_G01612 [chloroplast] + 0.0328775 prot_G01633 [chloroplast] + 0.00481268 prot_G01687 [chloroplast] + 0.0162728 prot_G01787 [chloroplast] + 0.0149979 prot_P56759 [chloroplast] + 0.00568091 prot_P56760 [chloroplast] => Adenosine 5-diphosphate [chloroplast] + Orthophosphate [chloroplast] + 4 H+, proton [thylakoidLumen] | several | 3.6.3.14 | ATTanz_1_CG10130 and ATTanz_1_CG10450 and ATTanz_1_CG10770 and ATTanz_1_CG10870 and AtCg00130 and AtCg00140 | -
ATPase | Adenosine 5-diphosphate [chloroplast] + Orthophosphate [chloroplast] + 4 H+, proton [thylakoidLumen] + 0.0162728 prot_G01615 [chloroplast] + 0.032 prot_G01637 [chloroplast] + 0.00481268 prot_G01660 [chloroplast] + 0.0328775 prot_G01680 [chloroplast] + 0.0149979 prot_P56759 [chloroplast] + 0.00568091 prot_P56760 [chloroplast] => H2O, water [chloroplast] + Adenosine 5-triphosphate [chloroplast] + 3 H+, proton [chloroplast] | several | 3.6.3.14 | ATTanz_1_CG10120 and ATTanz_1_CG10460 and ATTanz_1_CG10780 and ATTanz_1_CG10860 and AtCg00130 and AtCg00140 | -
ATPase (reversible) | H2O, water [chloroplast] + Adenosine 5-triphosphate [chloroplast] + 3 H+, proton [chloroplast] + 0.0162728 prot_G01615 [chloroplast] + 0.032 prot_G01637 [chloroplast] + 0.00481268 prot_G01660 [chloroplast] + 0.0328775 prot_G01680 [chloroplast] + 0.0149979 prot_P56759 [chloroplast] + 0.00568091 prot_P56760 [chloroplast] => Adenosine 5-diphosphate [chloroplast] + Orthophosphate [chloroplast] + 4 H+, proton [thylakoidLumen] | several | 3.6.3.14 | ATTanz_1_CG10120 and ATTanz_1_CG10460 and ATTanz_1_CG10780 and ATTanz_1_CG10860 and AtCg00130 and AtCg00140 | -
ATPase | Adenosine 5-diphosphate [chloroplast] + Orthophosphate [chloroplast] + 4 H+, proton [thylakoidLumen] + 0.032 prot_G01612 [chloroplast] + 0.0162728 prot_G01615 [chloroplast] + 0.0328775 prot_G01680 [chloroplast] + 0.00481268 prot_G01687 [chloroplast] + 0.0149979 prot_P56759 [chloroplast] + 0.00568091 prot_P56760 [chloroplast] => H2O, water [chloroplast] + Adenosine 5-triphosphate [chloroplast] + 3 H+, proton [chloroplast] | several | 3.6.3.14 | ATTanz_1_CG10120 and ATTanz_1_CG10460 and ATTanz_1_CG10770 and ATTanz_1_CG10870 and AtCg00130 and AtCg00140 | -
ATPase (reversible) | H2O, water [chloroplast] + Adenosine 5-triphosphate [chloroplast] + 3 H+, proton [chloroplast] + 0.032 prot_G01612 [chloroplast] + 0.0162728 prot_G01615 [chloroplast] + 0.0328775 prot_G01680 [chloroplast] + 0.00481268 prot_G01687 [chloroplast] + 0.0149979 prot_P56759 [chloroplast] + 0.00568091 prot_P56760 [chloroplast] => Adenosine 5-diphosphate [chloroplast] + Orthophosphate [chloroplast] + 4 H+, proton [thylakoidLumen] | several | 3.6.3.14 | ATTanz_1_CG10120 and ATTanz_1_CG10460 and ATTanz_1_CG10770 and ATTanz_1_CG10870 and AtCg00130 and AtCg00140 | -
ATPase | Adenosine 5-diphosphate [chloroplast] + Orthophosphate [chloroplast] + 4 H+, proton [thylakoidLumen] + 0.0328775 prot_G01633 [chloroplast] + 0.00481268 prot_G01687 [chloroplast] + 0.032 prot_G01773 [chloroplast] + 0.0162728 prot_G01781 [chloroplast] + 0.0149979 prot_P56759 [chloroplast] + 0.00568091 prot_P56760 [chloroplast] => H2O, water [chloroplast] + Adenosine 5-triphosphate [chloroplast] + 3 H+, proton [chloroplast] | several | 3.6.3.14 | ATTanz_1_CG10320 and ATTanz_1_CG10450 and ATTanz_1_CG10670 and ATTanz_1_CG10770 and AtCg00130 and AtCg00140 | -
ATPase (reversible) | H2O, water [chloroplast] + Adenosine 5-triphosphate [chloroplast] + 3 H+, proton [chloroplast] + 0.0328775 prot_G01633 [chloroplast] + 0.00481268 prot_G01687 [chloroplast] + 0.032 prot_G01773 [chloroplast] + 0.0162728 prot_G01781 [chloroplast] + 0.0149979 prot_P56759 [chloroplast] + 0.00568091 prot_P56760 [chloroplast] => Adenosine 5-diphosphate [chloroplast] + Orthophosphate [chloroplast] + 4 H+, proton [thylakoidLumen] | several | 3.6.3.14 | ATTanz_1_CG10320 and ATTanz_1_CG10450 and ATTanz_1_CG10670 and ATTanz_1_CG10770 and AtCg00130 and AtCg00140 | -
ATPase | Adenosine 5-diphosphate [chloroplast] + Orthophosphate [chloroplast] + 4 H+, proton [thylakoidLumen] + 0.0328775 prot_G01633 [chloroplast] + 0.032 prot_G01637 [chloroplast] + 0.00481268 prot_G01758 [chloroplast] + 0.0162728 prot_G01781 [chloroplast] + 0.0149979 prot_P56759 [chloroplast] + 0.00568091 prot_P56760 [chloroplast] => H2O, water [chloroplast] + Adenosine 5-triphosphate [chloroplast] + 3 H+, proton [chloroplast] | several | 3.6.3.14 | ATTanz_1_CG10320 and ATTanz_1_CG10450 and ATTanz_1_CG10660 and ATTanz_1_CG10780 and AtCg00130 and AtCg00140 | -
ATPase (reversible) | H2O, water [chloroplast] + Adenosine 5-triphosphate [chloroplast] + 3 H+, proton [chloroplast] + 0.0328775 prot_G01633 [chloroplast] + 0.032 prot_G01637 [chloroplast] + 0.00481268 prot_G01758 [chloroplast] + 0.0162728 prot_G01781 [chloroplast] + 0.0149979 prot_P56759 [chloroplast] + 0.00568091 prot_P56760 [chloroplast] => Adenosine 5-diphosphate [chloroplast] + Orthophosphate [chloroplast] + 4 H+, proton [thylakoidLumen] | several | 3.6.3.14 | ATTanz_1_CG10320 and ATTanz_1_CG10450 and ATTanz_1_CG10660 and ATTanz_1_CG10780 and AtCg00130 and AtCg00140 | -
ATPase | Adenosine 5-diphosphate [chloroplast] + Orthophosphate [chloroplast] + 4 H+, proton [thylakoidLumen] + 0.0328775 prot_G01572 [chloroplast] + 0.032 prot_G01612 [chloroplast] + 0.00481268 prot_G01750 [chloroplast] + 0.0162728 prot_G01762 [chloroplast] + 0.0149979 prot_P56759 [chloroplast] + 0.00568091 prot_P56760 [chloroplast] => H2O, water [chloroplast] + Adenosine 5-triphosphate [chloroplast] + 3 H+, proton [chloroplast] | several | 3.6.3.14 | ATTanz_1_CG10370 and ATTanz_1_CG10380 and ATTanz_1_CG10870 and ATTanz_1_CG10960 and AtCg00130 and AtCg00140 | -
ATPase (reversible) | H2O, water [chloroplast] + Adenosine 5-triphosphate [chloroplast] + 3 H+, proton [chloroplast] + 0.0328775 prot_G01572 [chloroplast] + 0.032 prot_G01612 [chloroplast] + 0.00481268 prot_G01750 [chloroplast] + 0.0162728 prot_G01762 [chloroplast] + 0.0149979 prot_P56759 [chloroplast] + 0.00568091 prot_P56760 [chloroplast] => Adenosine 5-diphosphate [chloroplast] + Orthophosphate [chloroplast] + 4 H+, proton [thylakoidLumen] | several | 3.6.3.14 | ATTanz_1_CG10370 and ATTanz_1_CG10380 and ATTanz_1_CG10870 and ATTanz_1_CG10960 and AtCg00130 and AtCg00140 | -
ATPase | Adenosine 5-diphosphate [chloroplast] + Orthophosphate [chloroplast] + 4 H+, proton [thylakoidLumen] + 0.0162728 prot_G01615 [chloroplast] + 0.0328775 prot_G01661 [chloroplast] + 0.00481268 prot_G01687 [chloroplast] + 0.032 prot_G01773 [chloroplast] + 0.0149979 prot_P56759 [chloroplast] + 0.00568091 prot_P56760 [chloroplast] => H2O, water [chloroplast] + Adenosine 5-triphosphate [chloroplast] + 3 H+, proton [chloroplast] | several | 3.6.3.14 | ATTanz_1_CG10310 and ATTanz_1_CG10460 and ATTanz_1_CG10670 and ATTanz_1_CG10770 and AtCg00130 and AtCg00140 | -
ATPase (reversible) | H2O, water [chloroplast] + Adenosine 5-triphosphate [chloroplast] + 3 H+, proton [chloroplast] + 0.0162728 prot_G01615 [chloroplast] + 0.0328775 prot_G01661 [chloroplast] + 0.00481268 prot_G01687 [chloroplast] + 0.032 prot_G01773 [chloroplast] + 0.0149979 prot_P56759 [chloroplast] + 0.00568091 prot_P56760 [chloroplast] => Adenosine 5-diphosphate [chloroplast] + Orthophosphate [chloroplast] + 4 H+, proton [thylakoidLumen] | several | 3.6.3.14 | ATTanz_1_CG10310 and ATTanz_1_CG10460 and ATTanz_1_CG10670 and ATTanz_1_CG10770 and AtCg00130 and AtCg00140 | -
ATPase | Adenosine 5-diphosphate [chloroplast] + Orthophosphate [chloroplast] + 4 H+, proton [thylakoidLumen] + 0.0162728 prot_G01615 [chloroplast] + 0.032 prot_G01637 [chloroplast] + 0.0328775 prot_G01661 [chloroplast] + 0.00481268 prot_G01758 [chloroplast] + 0.0149979 prot_P56759 [chloroplast] + 0.00568091 prot_P56760 [chloroplast] => H2O, water [chloroplast] + Adenosine 5-triphosphate [chloroplast] + 3 H+, proton [chloroplast] | several | 3.6.3.14 | ATTanz_1_CG10310 and ATTanz_1_CG10460 and ATTanz_1_CG10660 and ATTanz_1_CG10780 and AtCg00130 and AtCg00140 | -
ATPase (reversible) | H2O, water [chloroplast] + Adenosine 5-triphosphate [chloroplast] + 3 H+, proton [chloroplast] + 0.0162728 prot_G01615 [chloroplast] + 0.032 prot_G01637 [chloroplast] + 0.0328775 prot_G01661 [chloroplast] + 0.00481268 prot_G01758 [chloroplast] + 0.0149979 prot_P56759 [chloroplast] + 0.00568091 prot_P56760 [chloroplast] => Adenosine 5-diphosphate [chloroplast] + Orthophosphate [chloroplast] + 4 H+, proton [thylakoidLumen] | several | 3.6.3.14 | ATTanz_1_CG10310 and ATTanz_1_CG10460 and ATTanz_1_CG10660 and ATTanz_1_CG10780 and AtCg00130 and AtCg00140 | -
ATPase | Adenosine 5-diphosphate [chloroplast] + Orthophosphate [chloroplast] + 4 H+, proton [thylakoidLumen] + 0.0328775 prot_G01633 [chloroplast] + 0.032 prot_G01637 [chloroplast] + 0.00481268 prot_G01687 [chloroplast] + 0.0162728 prot_G01766 [chloroplast] + 0.0149979 prot_P56759 [chloroplast] + 0.00568091 prot_P56760 [chloroplast] => H2O, water [chloroplast] + Adenosine 5-triphosphate [chloroplast] + 3 H+, proton [chloroplast] | several | 3.6.3.14 | ATTanz_1_CG10210 and ATTanz_1_CG10450 and ATTanz_1_CG10770 and ATTanz_1_CG10780 and AtCg00130 and AtCg00140 | -
ATPase (reversible) | H2O, water [chloroplast] + Adenosine 5-triphosphate [chloroplast] + 3 H+, proton [chloroplast] + 0.0328775 prot_G01633 [chloroplast] + 0.032 prot_G01637 [chloroplast] + 0.00481268 prot_G01687 [chloroplast] + 0.0162728 prot_G01766 [chloroplast] + 0.0149979 prot_P56759 [chloroplast] + 0.00568091 prot_P56760 [chloroplast] => Adenosine 5-diphosphate [chloroplast] + Orthophosphate [chloroplast] + 4 H+, proton [thylakoidLumen] | several | 3.6.3.14 | ATTanz_1_CG10210 and ATTanz_1_CG10450 and ATTanz_1_CG10770 and ATTanz_1_CG10780 and AtCg00130 and AtCg00140 | -
ATPase | Adenosine 5-diphosphate [chloroplast] + Orthophosphate [chloroplast] + 4 H+, proton [thylakoidLumen] + 0.0328775 prot_G01572 [chloroplast] + 0.00481268 prot_G01750 [chloroplast] + 0.0162728 prot_G01766 [chloroplast] + 0.032 prot_G01773 [chloroplast] + 0.0149979 prot_P56759 [chloroplast] + 0.00568091 prot_P56760 [chloroplast] => H2O, water [chloroplast] + Adenosine 5-triphosphate [chloroplast] + 3 H+, proton [chloroplast] | several | 3.6.3.14 | ATTanz_1_CG10210 and ATTanz_1_CG10370 and ATTanz_1_CG10670 and ATTanz_1_CG10960 and AtCg00130 and AtCg00140 | -
ATPase (reversible) | H2O, water [chloroplast] + Adenosine 5-triphosphate [chloroplast] + 3 H+, proton [chloroplast] + 0.0328775 prot_G01572 [chloroplast] + 0.00481268 prot_G01750 [chloroplast] + 0.0162728 prot_G01766 [chloroplast] + 0.032 prot_G01773 [chloroplast] + 0.0149979 prot_P56759 [chloroplast] + 0.00568091 prot_P56760 [chloroplast] => Adenosine 5-diphosphate [chloroplast] + Orthophosphate [chloroplast] + 4 H+, proton [thylakoidLumen] | several | 3.6.3.14 | ATTanz_1_CG10210 and ATTanz_1_CG10370 and ATTanz_1_CG10670 and ATTanz_1_CG10960 and AtCg00130 and AtCg00140 | -
ATPase | Adenosine 5-diphosphate [chloroplast] + Orthophosphate [chloroplast] + 4 H+, proton [thylakoidLumen] + 0.0328775 prot_G01572 [chloroplast] + 0.00481268 prot_G01758 [chloroplast] + 0.0162728 prot_G01766 [chloroplast] + 0.032 prot_G01770 [chloroplast] + 0.0149979 prot_P56759 [chloroplast] + 0.00568091 prot_P56760 [chloroplast] => H2O, water [chloroplast] + Adenosine 5-triphosphate [chloroplast] + 3 H+, proton [chloroplast] | several | 3.6.3.14 | ATTanz_1_CG10210 and ATTanz_1_CG10370 and ATTanz_1_CG10660 and ATTanz_1_CG10970 and AtCg00130 and AtCg00140 | -
ATPase (reversible) | H2O, water [chloroplast] + Adenosine 5-triphosphate [chloroplast] + 3 H+, proton [chloroplast] + 0.0328775 prot_G01572 [chloroplast] + 0.00481268 prot_G01758 [chloroplast] + 0.0162728 prot_G01766 [chloroplast] + 0.032 prot_G01770 [chloroplast] + 0.0149979 prot_P56759 [chloroplast] + 0.00568091 prot_P56760 [chloroplast] => Adenosine 5-diphosphate [chloroplast] + Orthophosphate [chloroplast] + 4 H+, proton [thylakoidLumen] | several | 3.6.3.14 | ATTanz_1_CG10210 and ATTanz_1_CG10370 and ATTanz_1_CG10660 and ATTanz_1_CG10970 and AtCg00130 and AtCg00140 | -
ATPase | Adenosine 5-diphosphate [chloroplast] + Orthophosphate [chloroplast] + 4 H+, proton [thylakoidLumen] + 0.0162728 prot_G01615 [chloroplast] + 0.032 prot_G01637 [chloroplast] + 0.0328775 prot_G01681 [chloroplast] + 0.00481268 prot_G01687 [chloroplast] + 0.0149979 prot_P56759 [chloroplast] + 0.00568091 prot_P56760 [chloroplast] => H2O, water [chloroplast] + Adenosine 5-triphosphate [chloroplast] + 3 H+, proton [chloroplast] | several | 3.6.3.14 | ATTanz_1_CG10200 and ATTanz_1_CG10460 and ATTanz_1_CG10770 and ATTanz_1_CG10780 and AtCg00130 and AtCg00140 | -
ATPase (reversible) | H2O, water [chloroplast] + Adenosine 5-triphosphate [chloroplast] + 3 H+, proton [chloroplast] + 0.0162728 prot_G01615 [chloroplast] + 0.032 prot_G01637 [chloroplast] + 0.0328775 prot_G01681 [chloroplast] + 0.00481268 prot_G01687 [chloroplast] + 0.0149979 prot_P56759 [chloroplast] + 0.00568091 prot_P56760 [chloroplast] => Adenosine 5-diphosphate [chloroplast] + Orthophosphate [chloroplast] + 4 H+, proton [thylakoidLumen] | several | 3.6.3.14 | ATTanz_1_CG10200 and ATTanz_1_CG10460 and ATTanz_1_CG10770 and ATTanz_1_CG10780 and AtCg00130 and AtCg00140 | -
ATPase | Adenosine 5-diphosphate [chloroplast] + Orthophosphate [chloroplast] + 4 H+, proton [thylakoidLumen] + 0.0328775 prot_G01681 [chloroplast] + 0.00481268 prot_G01750 [chloroplast] + 0.0162728 prot_G01762 [chloroplast] + 0.032 prot_G01773 [chloroplast] + 0.0149979 prot_P56759 [chloroplast] + 0.00568091 prot_P56760 [chloroplast] => H2O, water [chloroplast] + Adenosine 5-triphosphate [chloroplast] + 3 H+, proton [chloroplast] | several | 3.6.3.14 | ATTanz_1_CG10200 and ATTanz_1_CG10380 and ATTanz_1_CG10670 and ATTanz_1_CG10960 and AtCg00130 and AtCg00140 | -
ATPase (reversible) | H2O, water [chloroplast] + Adenosine 5-triphosphate [chloroplast] + 3 H+, proton [chloroplast] + 0.0328775 prot_G01681 [chloroplast] + 0.00481268 prot_G01750 [chloroplast] + 0.0162728 prot_G01762 [chloroplast] + 0.032 prot_G01773 [chloroplast] + 0.0149979 prot_P56759 [chloroplast] + 0.00568091 prot_P56760 [chloroplast] => Adenosine 5-diphosphate [chloroplast] + Orthophosphate [chloroplast] + 4 H+, proton [thylakoidLumen] | several | 3.6.3.14 | ATTanz_1_CG10200 and ATTanz_1_CG10380 and ATTanz_1_CG10670 and ATTanz_1_CG10960 and AtCg00130 and AtCg00140 | -
ATPase | Adenosine 5-diphosphate [chloroplast] + Orthophosphate [chloroplast] + 4 H+, proton [thylakoidLumen] + 0.0328775 prot_G01681 [chloroplast] + 0.00481268 prot_G01758 [chloroplast] + 0.0162728 prot_G01762 [chloroplast] + 0.032 prot_G01770 [chloroplast] + 0.0149979 prot_P56759 [chloroplast] + 0.00568091 prot_P56760 [chloroplast] => H2O, water [chloroplast] + Adenosine 5-triphosphate [chloroplast] + 3 H+, proton [chloroplast] | several | 3.6.3.14 | ATTanz_1_CG10200 and ATTanz_1_CG10380 and ATTanz_1_CG10660 and ATTanz_1_CG10970 and AtCg00130 and AtCg00140 | -
ATPase (reversible) | H2O, water [chloroplast] + Adenosine 5-triphosphate [chloroplast] + 3 H+, proton [chloroplast] + 0.0328775 prot_G01681 [chloroplast] + 0.00481268 prot_G01758 [chloroplast] + 0.0162728 prot_G01762 [chloroplast] + 0.032 prot_G01770 [chloroplast] + 0.0149979 prot_P56759 [chloroplast] + 0.00568091 prot_P56760 [chloroplast] => Adenosine 5-diphosphate [chloroplast] + Orthophosphate [chloroplast] + 4 H+, proton [thylakoidLumen] | several | 3.6.3.14 | ATTanz_1_CG10200 and ATTanz_1_CG10380 and ATTanz_1_CG10660 and ATTanz_1_CG10970 and AtCg00130 and AtCg00140 | -
ATPase | Adenosine 5-diphosphate [chloroplast] + Orthophosphate [chloroplast] + 4 H+, proton [thylakoidLumen] + 0.0328775 prot_G01633 [chloroplast] + 0.00481268 prot_G01750 [chloroplast] + 0.032 prot_G01773 [chloroplast] + 0.0162728 prot_G01787 [chloroplast] + 0.0149979 prot_P56759 [chloroplast] + 0.00568091 prot_P56760 [chloroplast] => H2O, water [chloroplast] + Adenosine 5-triphosphate [chloroplast] + 3 H+, proton [chloroplast] | several | 3.6.3.14 | ATTanz_1_CG10130 and ATTanz_1_CG10450 and ATTanz_1_CG10670 and ATTanz_1_CG10960 and AtCg00130 and AtCg00140 | -
ATPase (reversible) | H2O, water [chloroplast] + Adenosine 5-triphosphate [chloroplast] + 3 H+, proton [chloroplast] + 0.0328775 prot_G01633 [chloroplast] + 0.00481268 prot_G01750 [chloroplast] + 0.032 prot_G01773 [chloroplast] + 0.0162728 prot_G01787 [chloroplast] + 0.0149979 prot_P56759 [chloroplast] + 0.00568091 prot_P56760 [chloroplast] => Adenosine 5-diphosphate [chloroplast] + Orthophosphate [chloroplast] + 4 H+, proton [thylakoidLumen] | several | 3.6.3.14 | ATTanz_1_CG10130 and ATTanz_1_CG10450 and ATTanz_1_CG10670 and ATTanz_1_CG10960 and AtCg00130 and AtCg00140 | -
ATPase | Adenosine 5-diphosphate [chloroplast] + Orthophosphate [chloroplast] + 4 H+, proton [thylakoidLumen] + 0.0328775 prot_G01633 [chloroplast] + 0.00481268 prot_G01758 [chloroplast] + 0.032 prot_G01770 [chloroplast] + 0.0162728 prot_G01787 [chloroplast] + 0.0149979 prot_P56759 [chloroplast] + 0.00568091 prot_P56760 [chloroplast] => H2O, water [chloroplast] + Adenosine 5-triphosphate [chloroplast] + 3 H+, proton [chloroplast] | several | 3.6.3.14 | ATTanz_1_CG10130 and ATTanz_1_CG10450 and ATTanz_1_CG10660 and ATTanz_1_CG10970 and AtCg00130 and AtCg00140 | -
ATPase (reversible) | H2O, water [chloroplast] + Adenosine 5-triphosphate [chloroplast] + 3 H+, proton [chloroplast] + 0.0328775 prot_G01633 [chloroplast] + 0.00481268 prot_G01758 [chloroplast] + 0.032 prot_G01770 [chloroplast] + 0.0162728 prot_G01787 [chloroplast] + 0.0149979 prot_P56759 [chloroplast] + 0.00568091 prot_P56760 [chloroplast] => Adenosine 5-diphosphate [chloroplast] + Orthophosphate [chloroplast] + 4 H+, proton [thylakoidLumen] | several | 3.6.3.14 | ATTanz_1_CG10130 and ATTanz_1_CG10450 and ATTanz_1_CG10660 and ATTanz_1_CG10970 and AtCg00130 and AtCg00140 | -
ATPase | Adenosine 5-diphosphate [chloroplast] + Orthophosphate [chloroplast] + 4 H+, proton [thylakoidLumen] + 0.0328775 prot_G01572 [chloroplast] + 0.00481268 prot_G01660 [chloroplast] + 0.0162728 prot_G01762 [chloroplast] + 0.032 prot_G01770 [chloroplast] + 0.0149979 prot_P56759 [chloroplast] + 0.00568091 prot_P56760 [chloroplast] => H2O, water [chloroplast] + Adenosine 5-triphosphate [chloroplast] + 3 H+, proton [chloroplast] | several | 3.6.3.14 | ATTanz_1_CG10370 and ATTanz_1_CG10380 and ATTanz_1_CG10860 and ATTanz_1_CG10970 and AtCg00130 and AtCg00140 | -
ATPase (reversible) | H2O, water [chloroplast] + Adenosine 5-triphosphate [chloroplast] + 3 H+, proton [chloroplast] + 0.0328775 prot_G01572 [chloroplast] + 0.00481268 prot_G01660 [chloroplast] + 0.0162728 prot_G01762 [chloroplast] + 0.032 prot_G01770 [chloroplast] + 0.0149979 prot_P56759 [chloroplast] + 0.00568091 prot_P56760 [chloroplast] => Adenosine 5-diphosphate [chloroplast] + Orthophosphate [chloroplast] + 4 H+, proton [thylakoidLumen] | several | 3.6.3.14 | ATTanz_1_CG10370 and ATTanz_1_CG10380 and ATTanz_1_CG10860 and ATTanz_1_CG10970 and AtCg00130 and AtCg00140 | -
ATPase | Adenosine 5-diphosphate [chloroplast] + Orthophosphate [chloroplast] + 4 H+, proton [thylakoidLumen] + 0.0162728 prot_G01615 [chloroplast] + 0.0328775 prot_G01680 [chloroplast] + 0.00481268 prot_G01750 [chloroplast] + 0.032 prot_G01773 [chloroplast] + 0.0149979 prot_P56759 [chloroplast] + 0.00568091 prot_P56760 [chloroplast] => H2O, water [chloroplast] + Adenosine 5-triphosphate [chloroplast] + 3 H+, proton [chloroplast] | several | 3.6.3.14 | ATTanz_1_CG10120 and ATTanz_1_CG10460 and ATTanz_1_CG10670 and ATTanz_1_CG10960 and AtCg00130 and AtCg00140 | -
ATPase (reversible) | H2O, water [chloroplast] + Adenosine 5-triphosphate [chloroplast] + 3 H+, proton [chloroplast] + 0.0162728 prot_G01615 [chloroplast] + 0.0328775 prot_G01680 [chloroplast] + 0.00481268 prot_G01750 [chloroplast] + 0.032 prot_G01773 [chloroplast] + 0.0149979 prot_P56759 [chloroplast] + 0.00568091 prot_P56760 [chloroplast] => Adenosine 5-diphosphate [chloroplast] + Orthophosphate [chloroplast] + 4 H+, proton [thylakoidLumen] | several | 3.6.3.14 | ATTanz_1_CG10120 and ATTanz_1_CG10460 and ATTanz_1_CG10670 and ATTanz_1_CG10960 and AtCg00130 and AtCg00140 | -
ATPase | Adenosine 5-diphosphate [chloroplast] + Orthophosphate [chloroplast] + 4 H+, proton [thylakoidLumen] + 0.0162728 prot_G01615 [chloroplast] + 0.0328775 prot_G01680 [chloroplast] + 0.00481268 prot_G01758 [chloroplast] + 0.032 prot_G01770 [chloroplast] + 0.0149979 prot_P56759 [chloroplast] + 0.00568091 prot_P56760 [chloroplast] => H2O, water [chloroplast] + Adenosine 5-triphosphate [chloroplast] + 3 H+, proton [chloroplast] | several | 3.6.3.14 | ATTanz_1_CG10120 and ATTanz_1_CG10460 and ATTanz_1_CG10660 and ATTanz_1_CG10970 and AtCg00130 and AtCg00140 | -
ATPase (reversible) | H2O, water [chloroplast] + Adenosine 5-triphosphate [chloroplast] + 3 H+, proton [chloroplast] + 0.0162728 prot_G01615 [chloroplast] + 0.0328775 prot_G01680 [chloroplast] + 0.00481268 prot_G01758 [chloroplast] + 0.032 prot_G01770 [chloroplast] + 0.0149979 prot_P56759 [chloroplast] + 0.00568091 prot_P56760 [chloroplast] => Adenosine 5-diphosphate [chloroplast] + Orthophosphate [chloroplast] + 4 H+, proton [thylakoidLumen] | several | 3.6.3.14 | ATTanz_1_CG10120 and ATTanz_1_CG10460 and ATTanz_1_CG10660 and ATTanz_1_CG10970 and AtCg00130 and AtCg00140 | -
ATPase | Adenosine 5-diphosphate [chloroplast] + Orthophosphate [chloroplast] + 4 H+, proton [thylakoidLumen] + 0.032 prot_G01612 [chloroplast] + 0.0162728 prot_G01651 [chloroplast] + 0.0328775 prot_G01661 [chloroplast] + 0.00481268 prot_G01750 [chloroplast] + 0.0149979 prot_P56759 [chloroplast] + 0.00568091 prot_P56760 [chloroplast] => H2O, water [chloroplast] + Adenosine 5-triphosphate [chloroplast] + 3 H+, proton [chloroplast] | several | 3.6.3.14 | ATTanz_1_CG10060 and ATTanz_1_CG10310 and ATTanz_1_CG10870 and ATTanz_1_CG10960 and AtCg00130 and AtCg00140 | -
ATPase (reversible) | H2O, water [chloroplast] + Adenosine 5-triphosphate [chloroplast] + 3 H+, proton [chloroplast] + 0.032 prot_G01612 [chloroplast] + 0.0162728 prot_G01651 [chloroplast] + 0.0328775 prot_G01661 [chloroplast] + 0.00481268 prot_G01750 [chloroplast] + 0.0149979 prot_P56759 [chloroplast] + 0.00568091 prot_P56760 [chloroplast] => Adenosine 5-diphosphate [chloroplast] + Orthophosphate [chloroplast] + 4 H+, proton [thylakoidLumen] | several | 3.6.3.14 | ATTanz_1_CG10060 and ATTanz_1_CG10310 and ATTanz_1_CG10870 and ATTanz_1_CG10960 and AtCg00130 and AtCg00140 | -
ATPase | Adenosine 5-diphosphate [chloroplast] + Orthophosphate [chloroplast] + 4 H+, proton [thylakoidLumen] + 0.0162728 prot_G01651 [chloroplast] + 0.00481268 prot_G01660 [chloroplast] + 0.0328775 prot_G01661 [chloroplast] + 0.032 prot_G01770 [chloroplast] + 0.0149979 prot_P56759 [chloroplast] + 0.00568091 prot_P56760 [chloroplast] => H2O, water [chloroplast] + Adenosine 5-triphosphate [chloroplast] + 3 H+, proton [chloroplast] | several | 3.6.3.14 | ATTanz_1_CG10060 and ATTanz_1_CG10310 and ATTanz_1_CG10860 and ATTanz_1_CG10970 and AtCg00130 and AtCg00140 | -
ATPase (reversible) | H2O, water [chloroplast] + Adenosine 5-triphosphate [chloroplast] + 3 H+, proton [chloroplast] + 0.0162728 prot_G01651 [chloroplast] + 0.00481268 prot_G01660 [chloroplast] + 0.0328775 prot_G01661 [chloroplast] + 0.032 prot_G01770 [chloroplast] + 0.0149979 prot_P56759 [chloroplast] + 0.00568091 prot_P56760 [chloroplast] => Adenosine 5-diphosphate [chloroplast] + Orthophosphate [chloroplast] + 4 H+, proton [thylakoidLumen] | several | 3.6.3.14 | ATTanz_1_CG10060 and ATTanz_1_CG10310 and ATTanz_1_CG10860 and ATTanz_1_CG10970 and AtCg00130 and AtCg00140 | -
ATPase | Adenosine 5-diphosphate [chloroplast] + Orthophosphate [chloroplast] + 4 H+, proton [thylakoidLumen] + 0.032 prot_G01612 [chloroplast] + 0.0328775 prot_G01645 [chloroplast] + 0.00481268 prot_G01750 [chloroplast] + 0.0162728 prot_G01781 [chloroplast] + 0.0149979 prot_P56759 [chloroplast] + 0.00568091 prot_P56760 [chloroplast] => H2O, water [chloroplast] + Adenosine 5-triphosphate [chloroplast] + 3 H+, proton [chloroplast] | several | 3.6.3.14 | ATTanz_1_CG10050 and ATTanz_1_CG10320 and ATTanz_1_CG10870 and ATTanz_1_CG10960 and AtCg00130 and AtCg00140 | -
ATPase (reversible) | H2O, water [chloroplast] + Adenosine 5-triphosphate [chloroplast] + 3 H+, proton [chloroplast] + 0.032 prot_G01612 [chloroplast] + 0.0328775 prot_G01645 [chloroplast] + 0.00481268 prot_G01750 [chloroplast] + 0.0162728 prot_G01781 [chloroplast] + 0.0149979 prot_P56759 [chloroplast] + 0.00568091 prot_P56760 [chloroplast] => Adenosine 5-diphosphate [chloroplast] + Orthophosphate [chloroplast] + 4 H+, proton [thylakoidLumen] | several | 3.6.3.14 | ATTanz_1_CG10050 and ATTanz_1_CG10320 and ATTanz_1_CG10870 and ATTanz_1_CG10960 and AtCg00130 and AtCg00140 | -
ATPase | Adenosine 5-diphosphate [chloroplast] + Orthophosphate [chloroplast] + 4 H+, proton [thylakoidLumen] + 0.0328775 prot_G01645 [chloroplast] + 0.00481268 prot_G01660 [chloroplast] + 0.032 prot_G01770 [chloroplast] + 0.0162728 prot_G01781 [chloroplast] + 0.0149979 prot_P56759 [chloroplast] + 0.00568091 prot_P56760 [chloroplast] => H2O, water [chloroplast] + Adenosine 5-triphosphate [chloroplast] + 3 H+, proton [chloroplast] | several | 3.6.3.14 | ATTanz_1_CG10050 and ATTanz_1_CG10320 and ATTanz_1_CG10860 and ATTanz_1_CG10970 and AtCg00130 and AtCg00140 | -
ATPase (reversible) | H2O, water [chloroplast] + Adenosine 5-triphosphate [chloroplast] + 3 H+, proton [chloroplast] + 0.0328775 prot_G01645 [chloroplast] + 0.00481268 prot_G01660 [chloroplast] + 0.032 prot_G01770 [chloroplast] + 0.0162728 prot_G01781 [chloroplast] + 0.0149979 prot_P56759 [chloroplast] + 0.00568091 prot_P56760 [chloroplast] => Adenosine 5-diphosphate [chloroplast] + Orthophosphate [chloroplast] + 4 H+, proton [thylakoidLumen] | several | 3.6.3.14 | ATTanz_1_CG10050 and ATTanz_1_CG10320 and ATTanz_1_CG10860 and ATTanz_1_CG10970 and AtCg00130 and AtCg00140 | -
ATPase | Adenosine 5-diphosphate [chloroplast] + Orthophosphate [chloroplast] + 4 H+, proton [thylakoidLumen] + 0.0328775 prot_G01572 [chloroplast] + 0.00481268 prot_G01687 [chloroplast] + 0.0162728 prot_G01762 [chloroplast] + 0.032 prot_G01773 [chloroplast] + 0.0149979 prot_P56759 [chloroplast] + 0.00568091 prot_P56760 [chloroplast] => H2O, water [chloroplast] + Adenosine 5-triphosphate [chloroplast] + 3 H+, proton [chloroplast] | several | 3.6.3.14 | ATTanz_1_CG10370 and ATTanz_1_CG10380 and ATTanz_1_CG10670 and ATTanz_1_CG10770 and AtCg00130 and AtCg00140 | -
ATPase (reversible) | H2O, water [chloroplast] + Adenosine 5-triphosphate [chloroplast] + 3 H+, proton [chloroplast] + 0.0328775 prot_G01572 [chloroplast] + 0.00481268 prot_G01687 [chloroplast] + 0.0162728 prot_G01762 [chloroplast] + 0.032 prot_G01773 [chloroplast] + 0.0149979 prot_P56759 [chloroplast] + 0.00568091 prot_P56760 [chloroplast] => Adenosine 5-diphosphate [chloroplast] + Orthophosphate [chloroplast] + 4 H+, proton [thylakoidLumen] | several | 3.6.3.14 | ATTanz_1_CG10370 and ATTanz_1_CG10380 and ATTanz_1_CG10670 and ATTanz_1_CG10770 and AtCg00130 and AtCg00140 | -
ATPase | Adenosine 5-diphosphate [chloroplast] + Orthophosphate [chloroplast] + 4 H+, proton [thylakoidLumen] + 0.0328775 prot_G01572 [chloroplast] + 0.032 prot_G01637 [chloroplast] + 0.00481268 prot_G01758 [chloroplast] + 0.0162728 prot_G01762 [chloroplast] + 0.0149979 prot_P56759 [chloroplast] + 0.00568091 prot_P56760 [chloroplast] => H2O, water [chloroplast] + Adenosine 5-triphosphate [chloroplast] + 3 H+, proton [chloroplast] | several | 3.6.3.14 | ATTanz_1_CG10370 and ATTanz_1_CG10380 and ATTanz_1_CG10660 and ATTanz_1_CG10780 and AtCg00130 and AtCg00140 | -
ATPase (reversible) | H2O, water [chloroplast] + Adenosine 5-triphosphate [chloroplast] + 3 H+, proton [chloroplast] + 0.0328775 prot_G01572 [chloroplast] + 0.032 prot_G01637 [chloroplast] + 0.00481268 prot_G01758 [chloroplast] + 0.0162728 prot_G01762 [chloroplast] + 0.0149979 prot_P56759 [chloroplast] + 0.00568091 prot_P56760 [chloroplast] => Adenosine 5-diphosphate [chloroplast] + Orthophosphate [chloroplast] + 4 H+, proton [thylakoidLumen] | several | 3.6.3.14 | ATTanz_1_CG10370 and ATTanz_1_CG10380 and ATTanz_1_CG10660 and ATTanz_1_CG10780 and AtCg00130 and AtCg00140 | -

Subsystem: Lightreactions